One subsystem of Lachnospiraceae_bacterium_JC7_SEED_model (LuisSoares/MMinte), a genome-scale metabolic model of Lachnospiraceae bacterium JC7: 9 reactions and 15 genes.
The model file names no subsystems; reactions are grouped by the subsystem or pathway that their identifiers have in BiGG, VMH, KEGG or MetaCyc, so a group may be only a fragment of its pathway.

1. (S)-2-Methyl-3-oxopropanoyl-CoA:pyruvate carboxyltransferase, EC 2.1.3.1
   Pyruvate + D-methylmalonyl-CoA ⇌ Oxaloacetate + Propionyl-CoA  (cytosol_0)
   Genes: fig|1165092.3.peg.1617 or RefSeq.1165092.3.ALYD01000015.CDS.69217.70143.rev

2. Malonyl CoA pyruvate carboxytransferase, EC 2.1.3.1
   Pyruvate + Malonyl-CoA ⇌ Acetyl-CoA + Oxaloacetate  (cytosol_0)
   Genes: fig|1165092.3.peg.1617 or RefSeq.1165092.3.ALYD01000015.CDS.69217.70143.rev

3. propanoyl CoA formate C propanoyltransferase, EC 2.3.1.-, 2.3.1.54
   CoA + 2-Oxobutyrate ⇌ Formate + Propionyl-CoA  (cytosol_0)
   Genes: fig|1165092.3.peg.1584 or fig|1165092.3.peg.1450

4. propanoyl CoA phosphate propanoyltransferase, EC 2.3.1.-, 2.3.1.222, 2.3.1.8
   Phosphate + Propionyl-CoA ⇌ CoA + Propionyl phosphate  (cytosol_0)
   Genes: fig|1165092.3.peg.1639 or RefSeq.1165092.3.ALYD01000016.CDS.9608.10603.rev

5. ATP propanoate phosphotransferase, EC 2.7.2.1, 2.7.2.15
   ATP + Propionate ⇌ ADP + Propionyl phosphate  (cytosol_0)
   Genes: fig|1165092.3.peg.1638 or RefSeq.1165092.3.ALYD01000016.CDS.8270.9469.rev

6. 3 oxopropanoate NADP oxidoreductase CoA malonylating, EC 1.2.1.-, 1.2.1.18, 1.2.1.75
   NADP + CoA + 3-Oxopropanoate ⇌ NADPH + H+ + Malonyl-CoA  (cytosol_0)
   Genes: fig|1165092.3.peg.1655 or RefSeq.1165092.3.ALYD01000016.CDS.25801.26883.rev

7. glycerone phosphate phosphate lyase methylglyoxal forming, EC 4.2.3.3
   Glycerone-phosphate → Phosphate + 2-Oxopropanal  (cytosol_0)
   Genes: RefSeq.1165092.3.ALYD01000001.CDS.49737.50126.fwd or fig|1165092.3.peg.37

8. Propane-1,2-diol:NAD+ oxidoreductase, EC 1.1.1.77
   NAD + 1,2-Propanediol ⇌ NADH + H+ + L-Lactaldehyde  (cytosol_0)
   Genes: (fig|1165092.3.peg.2097 or RefSeq.1165092.3.ALYD01000026.CDS.11401.12549.rev) or (fig|1165092.3.peg.2097 or RefSeq.1165092.3.ALYD01000026.CDS.11401.12549.rev)

9. 2-Hydroxybutyrate:NAD+ oxidoreductase, EC 1.1.1.27
   NAD + 2-Hydroxybutyrate ⇌ NADH + H+ + 2-Oxobutyrate  (cytosol_0)
   Genes: fig|1165092.3.peg.931

Subsystem: Propanoate metabolism